D-galacturonate degradation I in Edwardsiella tarda
Subsystem of Generated by homology with MetaCyc database (JunGeng/Microbiota-D3), a genome-scale metabolic model of Edwardsiella tarda. It holds 5 reactions and 5 genes.

reaction | equation | compartment | EC | gene rule | PMID
D-galacturonate isomerase | aldehydo-D-galacturonate ⇌ D-tagaturonate | system | 5.3.1.12 | uxaC [WP_005281461.1] | -
tagaturonate reductase | D-altronate + NAD+ ⇌ D-tagaturonate + NADH + H+ | system | 1.1.1.58 | WP_005281464.1 | -
D-altronate dehydratase | D-altronate → 2-dehydro-3-deoxy-D-gluconate + H2O | system | 4.2.1.7 | WP_035594204.1 | -
2-keto-3-deoxygluconate kinase;2-dehydro-3-deoxygluconokinase;2-keto-3-deoxy-gluconate kinase;2-dehydro-3-deoxy-D-gluconate kinase;2-dehydro-3-deoxygluconate kinase | 2-dehydro-3-deoxy-D-gluconate + ATP → 2-dehydro-3-deoxy-D-gluconate 6-phosphate + ADP + H+ | system | 2.7.1.178, 2.7.1.45 | kdgK [WP_005295552.1] | -
2-dehydro-3-deoxy-D-gluconate-6-phosphate aldolase;2-keto-3-deoxygluconate 6-phosphate aldolase;2-dehydro-3-deoxy-phosphogluconate aldolase;2-dehydro-3-deoxy-D-gluconate-6-phosphate D-glyceraldehyde-3-phosphate-lyase (pyruvate-forming) | 2-dehydro-3-deoxy-D-gluconate 6-phosphate → D-glyceraldehyde 3-phosphate + pyruvate | system | 4.1.2.55, 4.1.2.14 | K8O98_RS08725 [WP_005284935.1] | -

Genes: K8O98_RS08725, uxaC, kdgK, WP_035594204.1, WP_005281464.1